One subsystem of 314723.4 (emmamglass/PATHGENN), a genome-scale metabolic model of Borrelia hermsii DAH: 11 reactions and 10 genes.
The model file names no subsystems; reactions are grouped by the subsystem or pathway that their identifiers have in BiGG, VMH, KEGG or MetaCyc, so a group may be only a fragment of its pathway.
Identifiers like bhr:BH0559 are KEGG genes, often of other species, which seem to stand in for this genome's matching genes.

- N-Acetylmuramate + Protein N-pros-phosphohistidine <-> 2-acetamido-3-O-[(1R)-1-carboxylatoethyl]-2-deoxy-6-O-phosphonato-beta-D-glucopyranose + Protein histidine in the cytosol. Protein-N(pai)-phosphohistidine:sugar N(pai)-phosphotransferase (EC 2.7.1.69), encoded by bhr:BH0559.
- N-Acetyl-beta-D-glucosamine + Protein N-pros-phosphohistidine <-> N-Acetyl-D-glucosamine 6-phosphate + Protein histidine in the cytosol. Protein-N(pai)-phosphohistidine:sugar N(pai)-phosphotransferase (EC 2.7.1.69), encoded by bhr:BH0826A.
- N-Acetyl-D-glucosamine 6-phosphate <-> N-Acetylmannosamine 6-phosphate in the cytosol. N-Acetyl-D-glucosamine 6-phosphate 2-epimerase (EC 5.1.3.9), encoded by bhr:BH0644.
- H2O + N-Acetyl-D-glucosamine 6-phosphate <-> D-Glucosamine phosphate + Acetate in the cytosol. N-Acetyl-D-glucosamine-6-phosphate amidohydrolase (EC 3.5.1.25), encoded by bhr:BH0151.
- H2O + D-Glucosamine phosphate <-> NH3 + 6-O-phosphonato-beta-D-fructofuranose in the cytosol. D-Glucosamine-6-Phosphate Aminohydrolase (Ketol Isomerizing) (EC 3.5.99.6), encoded by bhr:BH0152.
- Chitobiose + H2O <-> 2 N-Acetyl-beta-D-glucosamine in the cytosol. chitobiose N-acetylglucosaminohydrolase (EC 3.2.1.52), encoded by bhi:L283_00010 or bhr:BH0620.
- UDP-N-acetylglucosamine + Phosphoenolpyruvate -> UDP-N-acetylglucosamine enolpyruvate + Phosphate in the cytosol. Phosphoenolpyruvate:Udp-N-Acetyl-D-Glucosamine 1-Carboxyvinyl-Transferase (EC 2.5.1.7), encoded by bhi:L283_02365.
- NADP + UDP-MurNAc <-> NADPH + H+ + UDP-N-acetylglucosamine enolpyruvate in the cytosol. UDP-N-acetylmuramate:NADP+ oxidoreductase (EC 1.1.1.158, 1.3.1.98), encoded by bhr:BH0598.
- UDP-MurNAc + NAD <-> NADH + H+ + UDP-N-acetylglucosamine enolpyruvate in the cytosol. UDP-N-acetylmuramate:NADP+ oxidoreductase (EC 1.1.1.158, 1.3.1.98), encoded by bhr:BH0598.
- H2O <-> N-Acetyl-D-glucosaminide in the cytosol. [1,4-(N-Acetyl-beta-D-glucosaminyl)]n glycanohydrolase (EC 3.2.1.14), encoded by ppd:Ppro_2445.
- H2O -> N-Acetyl-beta-D-glucosamine in the cytosol. [1,4-(N-Acetyl-beta-D-glucosaminyl)]n glycanohydrolase (EC 3.2.1.14), encoded by ppd:Ppro_2445.

Subsystem: Amino sugar and nucleotide sugar metabolism